One subsystem of BiGGr 562_47724, a genome-scale metabolic model of Escherichia coli (genome 562.47724): 268 reactions and 8 genes (part 1 of 2).
The model file names no subsystems; reactions are grouped by the subsystem or pathway that their identifiers have in BiGG, VMH, KEGG or MetaCyc, so a group may be only a fragment of its pathway.

1. meso-2,6-Diaminoheptanedioate transport via diffusion (extracellular to periplasm)
   meso-2,6-diaminopimelic acid dizwitterion [extracellular space] ⇌ meso-2,6-diaminopimelic acid dizwitterion [periplasm]
   Genes: AGOBELDC_04049 or AGOBELDC_00087 or AGOBELDC_00568 or AGOBELDC_01471

2. 3-hydroxycinnamic acid transport via diffusion (extracellular to periplasm)
   trans-3-coumarate [extracellular space] ⇌ trans-3-coumarate [periplasm]
   Genes: AGOBELDC_04049 or AGOBELDC_00087 or AGOBELDC_00568 or AGOBELDC_01471

3. 3-(3-hydroxyphenyl)propionate transport via diffusion (extracellular to periplasm)
   3-(3-hydroxyphenyl)propanoate [extracellular space] ⇌ 3-(3-hydroxyphenyl)propanoate [periplasm]
   Genes: AGOBELDC_00087 or AGOBELDC_00568 or AGOBELDC_01471 or AGOBELDC_04049

4. Acetate transport via diffusion (extracellular to periplasm)
   acetate [extracellular space] ⇌ acetate [periplasm]
   Genes: AGOBELDC_04049 or AGOBELDC_00087 or AGOBELDC_00568 or AGOBELDC_01471

5. acetaldehyde transport via diffusion (extracellular to periplasm)
   acetaldehyde [extracellular space] ⇌ acetaldehyde [periplasm]
   Genes: AGOBELDC_04049 or AGOBELDC_00087 or AGOBELDC_00568 or AGOBELDC_01471

6. N-acetyl-D-mannosamine transport via diffusion (extracellular to periplasm)
   N-acetyl-D-mannosamine [extracellular space] ⇌ N-acetyl-D-mannosamine [periplasm]
   Genes: AGOBELDC_01471 or AGOBELDC_04049 or AGOBELDC_00087 or AGOBELDC_00568

7. L-glutamate transport via diffusion (extracellular to periplasm)
   L-glutamate(1-) [extracellular space] ⇌ L-glutamate(1-) [periplasm]
   Genes: AGOBELDC_04049 or AGOBELDC_00087 or AGOBELDC_00568 or AGOBELDC_01471

8. Glycine transport via diffusion (extracellular to periplasm)
   glycine [extracellular space] ⇌ glycine [periplasm]
   Genes: AGOBELDC_04049 or AGOBELDC_00087 or AGOBELDC_00568 or AGOBELDC_01471

9. Glyceraldehyde transport via diffusion (extracellular to periplasm)
   D-glyceraldehyde [extracellular space] ⇌ D-glyceraldehyde [periplasm]
   Genes: AGOBELDC_04049 or AGOBELDC_00087 or AGOBELDC_00568 or AGOBELDC_01471

10. Glycine betaine transport via diffusion (extracellular to periplasm)
   glycine betaine [extracellular space] ⇌ glycine betaine [periplasm]
   Genes: AGOBELDC_04049 or AGOBELDC_00087 or AGOBELDC_00568 or AGOBELDC_01471

11. glycerol transport via diffusion (extracellular to periplasm)
   glycerol [extracellular space] ⇌ glycerol [periplasm]
   Genes: AGOBELDC_04049 or AGOBELDC_00087 or AGOBELDC_00568 or AGOBELDC_01471

12. Glycerol-3-phosphate transport via diffusion (extracellular to periplasm)
   sn-glycerol 3-phosphate(2-) [extracellular space] ⇌ sn-glycerol 3-phosphate(2-) [periplasm]
   Genes: AGOBELDC_04049 or AGOBELDC_00087 or AGOBELDC_00568 or AGOBELDC_01471

13. glycolate transport via diffusion (extracellular to periplasm)
   glycolate [extracellular space] ⇌ glycolate [periplasm]
   Genes: AGOBELDC_04049 or AGOBELDC_00087 or AGOBELDC_00568 or AGOBELDC_01471

14. GTP transport via diffusion (extracellular to periplasm)
   GTP(4-) [extracellular space] ⇌ GTP(4-) [periplasm]
   Genes: AGOBELDC_00568 or AGOBELDC_01471 or AGOBELDC_04049 or AGOBELDC_00087

15. proton transport via diffusion (extracellular to periplasm)
   hydron [extracellular space] ⇌ hydron [periplasm]
   Genes: AGOBELDC_04049 or AGOBELDC_00087 or AGOBELDC_00568 or AGOBELDC_01471

16. hydrogen transport via diffusion (extracellular to periplasm)
   dihydrogen [extracellular space] ⇌ dihydrogen [periplasm]
   Genes: AGOBELDC_04049 or AGOBELDC_00087 or AGOBELDC_00568 or AGOBELDC_01471

17. H2O transport via diffusion (extracellular to periplasm)
   H2O [extracellular space] ⇌ H2O [periplasm]
   Genes: AGOBELDC_00540 or AGOBELDC_00108 or AGOBELDC_01471 or AGOBELDC_04049 or AGOBELDC_00568 or AGOBELDC_00087

18. 1,5-Diaminopentane transport via diffusion (extracellular to periplasm)
   cadaverine(2+) [extracellular space] ⇌ cadaverine(2+) [periplasm]
   Genes: AGOBELDC_04049 or AGOBELDC_00087 or AGOBELDC_00568 or AGOBELDC_01471

19. (S)-Propane-1,2-diol transport via diffusion (extracellular to periplasm)
   (S)-propane-1,2-diol [extracellular space] ⇌ (S)-propane-1,2-diol [periplasm]
   Genes: AGOBELDC_04049 or AGOBELDC_00087 or AGOBELDC_00568 or AGOBELDC_01471

20. 2-dehydro-3-deoxy-D-gluconate transport via diffusion (extracellular to periplasm)
   2-dehydro-3-deoxy-D-gluconate [extracellular space] ⇌ 2-dehydro-3-deoxy-D-gluconate [periplasm]
   Genes: AGOBELDC_04049 or AGOBELDC_00087 or AGOBELDC_00568 or AGOBELDC_01471

21. D-galacturonate transport via diffusion (extracellular to periplasm)
   aldehydo-D-galacturonate [extracellular space] ⇌ aldehydo-D-galacturonate [periplasm]
   Genes: AGOBELDC_04049 or AGOBELDC_00087 or AGOBELDC_00568 or AGOBELDC_01471

22. D-galactose transport via diffusion (extracellular to periplasm)
   alpha-D-galactose [extracellular space] ⇌ alpha-D-galactose [periplasm]
   Genes: AGOBELDC_04049 or AGOBELDC_00087 or AGOBELDC_00568 or AGOBELDC_01471

23. D-galactarte transport via diffusion (extracellular to periplasm)
   galactarate(2-) [extracellular space] ⇌ galactarate(2-) [periplasm]
   Genes: AGOBELDC_04049 or AGOBELDC_00087 or AGOBELDC_00568 or AGOBELDC_01471

24. D-galactonate transport via diffusion (extracellular to periplasm)
   D-galactonate [extracellular space] ⇌ D-galactonate [periplasm]
   Genes: AGOBELDC_04049 or AGOBELDC_00087 or AGOBELDC_00568 or AGOBELDC_01471

25. Galactitol transport via diffusion (extracellular to periplasm)
   galactitol [extracellular space] ⇌ galactitol [periplasm]
   Genes: AGOBELDC_04049 or AGOBELDC_00087 or AGOBELDC_00568 or AGOBELDC_01471

26. D-glucosamine transport via diffusion (extracellular to periplasm)
   2-ammonio-2-deoxy-D-glucopyranose [extracellular space] ⇌ 2-ammonio-2-deoxy-D-glucopyranose [periplasm]
   Genes: AGOBELDC_04049 or AGOBELDC_00087 or AGOBELDC_00568 or AGOBELDC_01471

27. gamma-butyrobetaine transport via diffusion (extracellular to periplasm)
   4-(trimethylammonio)butanoate [extracellular space] ⇌ 4-(trimethylammonio)butanoate [periplasm]
   Genes: AGOBELDC_04049 or AGOBELDC_00087 or AGOBELDC_00568 or AGOBELDC_01471

28. Indole transport via diffusion (extracellular to periplasm)
   3H-indole [extracellular space] ⇌ 3H-indole [periplasm]
   Genes: AGOBELDC_04049 or AGOBELDC_00087 or AGOBELDC_00568 or AGOBELDC_01471

29. L-lactate transport via diffusion (extracellular to periplasm)
   (S)-lactate [extracellular space] ⇌ (S)-lactate [periplasm]
   Genes: AGOBELDC_00087 or AGOBELDC_00568 or AGOBELDC_01471 or AGOBELDC_04049

30. L-histidine transport via diffusion (extracellular to periplasm)
   L-histidine zwitterion [extracellular space] ⇌ L-histidine zwitterion [periplasm]
   Genes: AGOBELDC_04049 or AGOBELDC_00087 or AGOBELDC_00568 or AGOBELDC_01471

31. Hexanoate transport via diffusion (extracellular to periplasm)
   hexanoate [extracellular space] ⇌ hexanoate [periplasm]
   Genes: AGOBELDC_04049 or AGOBELDC_00087 or AGOBELDC_00568 or AGOBELDC_01471

32. Hypoxanthine transport via diffusion (extracellular to periplasm)
   hypoxanthine [extracellular space] ⇌ hypoxanthine [periplasm]
   Genes: AGOBELDC_01471 or AGOBELDC_04049 or AGOBELDC_00087 or AGOBELDC_00568

33. L-idonate transport via diffusion (extracellular to periplasm)
   L-idonate [extracellular space] ⇌ L-idonate [periplasm]
   Genes: AGOBELDC_04049 or AGOBELDC_00087 or AGOBELDC_00568 or AGOBELDC_01471

34. L-isoleucine transport via diffusion (extracellular to periplasm)
   L-isoleucine zwitterion [extracellular space] ⇌ L-isoleucine zwitterion [periplasm]
   Genes: AGOBELDC_04049 or AGOBELDC_00087 or AGOBELDC_00568 or AGOBELDC_01471

35. inositol transport via diffusion (extracellular to periplasm)
   myo-inositol [extracellular space] ⇌ myo-inositol [periplasm]
   Genes: AGOBELDC_04049 or AGOBELDC_00087 or AGOBELDC_00568 or AGOBELDC_01471

36. potassium transport via diffusion (extracellular to periplasm)
   potassium(1+) [extracellular space] ⇌ potassium(1+) [periplasm]
   Genes: AGOBELDC_04049 or AGOBELDC_00087 or AGOBELDC_00568 or AGOBELDC_01471

37. D-glucarate transport via diffusion (extracellular to periplasm)
   D-glucarate(2-) [extracellular space] ⇌ D-glucarate(2-) [periplasm]
   Genes: AGOBELDC_04049 or AGOBELDC_00087 or AGOBELDC_00568 or AGOBELDC_01471

38. D-gluconate transport via diffusion (extracellular to periplasm)
   D-gluconate [extracellular space] ⇌ D-gluconate [periplasm]
   Genes: AGOBELDC_04049 or AGOBELDC_00087 or AGOBELDC_00568 or AGOBELDC_01471

39. D-glucuronat transport via diffusion (extracellular to periplasm)
   D-glucopyranuronate [extracellular space] ⇌ D-glucopyranuronate [periplasm]
   Genes: AGOBELDC_04049 or AGOBELDC_00087 or AGOBELDC_00568 or AGOBELDC_01471

40. L-glutamine transport via diffusion (extracellular to periplasm)
   L-glutamine [extracellular space] ⇌ L-glutamine [periplasm]
   Genes: AGOBELDC_00087 or AGOBELDC_00568 or AGOBELDC_01471 or AGOBELDC_04049

41. oxygen transport via diffusion (extracellular to periplasm)
   dioxygen [extracellular space] ⇌ dioxygen [periplasm]
   Genes: AGOBELDC_04049 or AGOBELDC_00087 or AGOBELDC_00568 or AGOBELDC_01471

42. Octanoate transport via diffusion (extracellular to periplasm)
   octanoate [extracellular space] ⇌ octanoate [periplasm]
   Genes: AGOBELDC_04049 or AGOBELDC_00087 or AGOBELDC_00568 or AGOBELDC_01471

43. D-lactate transport via diffusion (extracellular to periplasm)
   (R)-lactate [extracellular space] ⇌ (R)-lactate [periplasm]
   Genes: AGOBELDC_04049 or AGOBELDC_00087 or AGOBELDC_00568 or AGOBELDC_01471

44. ornithine transport via diffusion (extracellular to periplasm)
   L-ornithinium(1+) [extracellular space] ⇌ L-ornithinium(1+) [periplasm]
   Genes: AGOBELDC_04049 or AGOBELDC_00087 or AGOBELDC_00568 or AGOBELDC_01471

45. fructoselysine transporter via diffusion (extracellular)
   fructosyllysine(1+) [extracellular space] ⇌ fructosyllysine(1+) [periplasm]
   Genes: AGOBELDC_04049 or AGOBELDC_00087 or AGOBELDC_00568 or AGOBELDC_01471

46. glucose transport via diffusion (extracellular to periplasm)
   D-glucopyranose [extracellular space] → D-glucopyranose [periplasm]
   Genes: AGOBELDC_03302

47. L-aspartate transport via diffusion (extracellular to periplasm)
   L-aspartate(1-) [extracellular space] ⇌ L-aspartate(1-) [periplasm]
   Genes: AGOBELDC_04049 or AGOBELDC_00087 or AGOBELDC_00568 or AGOBELDC_01471

48. L-phenylalanine transport via diffusion (extracellular to periplasm)
   L-phenylalanine zwitterion [extracellular space] ⇌ L-phenylalanine zwitterion [periplasm]
   Genes: AGOBELDC_04049 or AGOBELDC_00087 or AGOBELDC_00568 or AGOBELDC_01471

49. phosphate transport via diffusion (extracellular to periplasm)
   phosphate [extracellular space] ⇌ phosphate [periplasm]
   Genes: AGOBELDC_04049 or AGOBELDC_00087 or AGOBELDC_00568 or AGOBELDC_01471

50. L-rhamnose transport via diffusion (extracellular to periplasm)
   L-rhamnopyranose [extracellular space] ⇌ L-rhamnopyranose [periplasm]
   Genes: AGOBELDC_04049 or AGOBELDC_01471 or AGOBELDC_00087 or AGOBELDC_00568

51. Lactose transport via diffusion (extracellular to periplasm)
   lactose [extracellular space] ⇌ lactose [periplasm]
   Genes: AGOBELDC_04049 or AGOBELDC_00087 or AGOBELDC_00568 or AGOBELDC_01471

52. L-leucine transport via diffusion (extracellular to periplasm)
   L-leucine zwitterion [extracellular space] ⇌ L-leucine zwitterion [periplasm]
   Genes: AGOBELDC_04049 or AGOBELDC_00087 or AGOBELDC_00568 or AGOBELDC_01471

53. L-lysine transport via diffusion (extracellular to periplasm)
   L-lysinium(1+) [extracellular space] ⇌ L-lysinium(1+) [periplasm]
   Genes: AGOBELDC_04049 or AGOBELDC_00087 or AGOBELDC_00568 or AGOBELDC_01471

54. L-Lyxose transport via diffusion (extracellular to periplasm)
   L-lyxopyranose [extracellular space] ⇌ L-lyxopyranose [periplasm]
   Genes: AGOBELDC_04049 or AGOBELDC_00087 or AGOBELDC_00568 or AGOBELDC_01471

55. D-mannose transport via diffusion (extracellular to periplasm)
   D-mannopyranose [extracellular space] ⇌ D-mannopyranose [periplasm]
   Genes: AGOBELDC_04049 or AGOBELDC_00087 or AGOBELDC_00568 or AGOBELDC_01471

56. Mannose 6-phosphate transport via diffusion (extracellular to periplasm)
   alpha-D-mannose 6-phosphate(2-) [extracellular space] ⇌ alpha-D-mannose 6-phosphate(2-) [periplasm]
   Genes: AGOBELDC_01471 or AGOBELDC_04049 or AGOBELDC_00087 or AGOBELDC_00568

57. melibiose transport via diffusion (extracellular to periplasm)
   melibiose [extracellular space] ⇌ melibiose [periplasm]
   Genes: AGOBELDC_04049 or AGOBELDC_00087 or AGOBELDC_00568 or AGOBELDC_01471

58. Dimethyl sulfoxide transport via diffusion (extracellular to periplasm)
   dimethyl sulfoxide [extracellular space] ⇌ dimethyl sulfoxide [periplasm]
   Genes: AGOBELDC_04049 or AGOBELDC_00087 or AGOBELDC_00568 or AGOBELDC_01471

59. D-fructose transport via diffusion (extracellular to periplasm)
   beta-D-fructofuranose [extracellular space] ⇌ beta-D-fructofuranose [periplasm]
   Genes: AGOBELDC_04049 or AGOBELDC_00087 or AGOBELDC_00568 or AGOBELDC_01471

60. L-fucose transport via diffusion (extracellular to periplasm)
   alpha-L-fucose [extracellular space] ⇌ alpha-L-fucose [periplasm]
   Genes: AGOBELDC_04049 or AGOBELDC_00087 or AGOBELDC_00568 or AGOBELDC_01471

61. Fumarate transport via diffusion (extracellular to periplasm)
   fumarate(2-) [extracellular space] ⇌ fumarate(2-) [periplasm]
   Genes: AGOBELDC_04049 or AGOBELDC_00087 or AGOBELDC_00568 or AGOBELDC_01471

62. iron (II) transport via diffusion (extracellular to periplasm)
   iron(2+) [extracellular space] ⇌ iron(2+) [periplasm]
   Genes: AGOBELDC_00568 or AGOBELDC_01471 or AGOBELDC_04049 or AGOBELDC_00087

63. NMN transport via diffusion (extracellular to periplasm)
   NMN(-) [extracellular space] ⇌ NMN(-) [periplasm]
   Genes: AGOBELDC_04049 or AGOBELDC_00087 or AGOBELDC_00568 or AGOBELDC_01471

64. nitrite transport via diffusion (extracellular to periplasm)
   nitrite [extracellular space] ⇌ nitrite [periplasm]
   Genes: AGOBELDC_04049 or AGOBELDC_00087 or AGOBELDC_00568 or AGOBELDC_01471

65. 23cAMP transport via diffusion (extracellular to periplasm)
   2',3'-cyclic AMP(1-) [extracellular space] ⇌ 2',3'-cyclic AMP(1-) [periplasm]
   Genes: AGOBELDC_04049 or AGOBELDC_00087 or AGOBELDC_00568 or AGOBELDC_01471

66. 23cCMP transport via diffusion (extracellular to periplasm)
   2',3'-cyclic CMP(1-) [extracellular space] ⇌ 2',3'-cyclic CMP(1-) [periplasm]
   Genes: AGOBELDC_04049 or AGOBELDC_00087 or AGOBELDC_00568 or AGOBELDC_01471

67. 23cUMP transport via diffusion (extracellular to periplasm)
   2',3'-cyclic UMP(1-) [extracellular space] ⇌ 2',3'-cyclic UMP(1-) [periplasm]
   Genes: AGOBELDC_04049 or AGOBELDC_00087 or AGOBELDC_00568 or AGOBELDC_01471

68. 23cGMP transport via diffusion (extracellular to periplasm)
   2',3'-cyclic GMP(1-) [extracellular space] ⇌ 2',3'-cyclic GMP(1-) [periplasm]
   Genes: AGOBELDC_04049 or AGOBELDC_00087 or AGOBELDC_00568 or AGOBELDC_01471

69. 3AMP transport via diffusion (extracellular to periplasm)
   3'-AMP(2-) [extracellular space] ⇌ 3'-AMP(2-) [periplasm]
   Genes: AGOBELDC_04049 or AGOBELDC_00087 or AGOBELDC_00568 or AGOBELDC_01471

70. 3CMP transport via diffusion (extracellular to periplasm)
   3'-CMP(2-) [extracellular space] ⇌ 3'-CMP(2-) [periplasm]
   Genes: AGOBELDC_04049 or AGOBELDC_00087 or AGOBELDC_00568 or AGOBELDC_01471

71. GDP transport via diffusion (extracellular to periplasm)
   GDP(3-) [extracellular space] ⇌ GDP(3-) [periplasm]
   Genes: AGOBELDC_00087 or AGOBELDC_00568 or AGOBELDC_01471 or AGOBELDC_04049

72. Trimethylamine transport via diffusion (extracellular to periplasm)
   trimethylammonium [extracellular space] ⇌ trimethylammonium [periplasm]
   Genes: AGOBELDC_04049 or AGOBELDC_00087 or AGOBELDC_00568 or AGOBELDC_01471

73. Trimethylamine N-oxide transport via diffusion (extracellular to periplasm)
   trimethylamine N-oxide [extracellular space] ⇌ trimethylamine N-oxide [periplasm]
   Genes: AGOBELDC_04049 or AGOBELDC_00087 or AGOBELDC_00568 or AGOBELDC_01471

74. trehalose transport via diffusion (extracellular to periplasm)
   alpha,alpha-trehalose [extracellular space] ⇌ alpha,alpha-trehalose [periplasm]
   Genes: AGOBELDC_04049 or AGOBELDC_00087 or AGOBELDC_00568 or AGOBELDC_01471

75. L-tryptophan transport via diffusion (extracellular to periplasm)
   L-tryptophan zwitterion [extracellular space] ⇌ L-tryptophan zwitterion [periplasm]
   Genes: AGOBELDC_04049 or AGOBELDC_00087 or AGOBELDC_00568 or AGOBELDC_01471

76. Pantothenate transport via diffusion (extracellular to periplasm)
   (R)-pantothenate [extracellular space] ⇌ (R)-pantothenate [periplasm]
   Genes: AGOBELDC_04049 or AGOBELDC_00087 or AGOBELDC_00568 or AGOBELDC_01471

77. L-tyrosine transport via diffusion (extracellular to periplasm)
   L-tyrosine [extracellular space] ⇌ L-tyrosine [periplasm]
   Genes: AGOBELDC_04049 or AGOBELDC_00087 or AGOBELDC_00568 or AGOBELDC_01471

78. uracil transport via diffusion (extracellular to periplasm)
   uracil [extracellular space] ⇌ uracil [periplasm]
   Genes: AGOBELDC_04049 or AGOBELDC_00087 or AGOBELDC_00568 or AGOBELDC_01471

79. Urea transport via diffusion (extracellular to periplasm)
   carbamimidic acid [extracellular space] ⇌ carbamimidic acid [periplasm]
   Genes: AGOBELDC_04049 or AGOBELDC_00087 or AGOBELDC_00568 or AGOBELDC_01471

80. ethanesulfonate transport via diffusion (extracellular to periplasm)
   ethanesulfonate [extracellular space] ⇌ ethanesulfonate [periplasm]
   Genes: AGOBELDC_04049 or AGOBELDC_00087 or AGOBELDC_00568 or AGOBELDC_01471

81. butanesulfonate transport via diffusion (extracellular to periplasm)
   butane-1-sulfonate [extracellular space] ⇌ butane-1-sulfonate [periplasm]
   Genes: AGOBELDC_04049 or AGOBELDC_00087 or AGOBELDC_00568 or AGOBELDC_01471

82. lipoate transport via diffusion (extracellular to periplasm)
   (R)-lipoic acid [extracellular space] ⇌ (R)-lipoic acid [periplasm]
   Genes: AGOBELDC_00568 or AGOBELDC_01471 or AGOBELDC_00087 or AGOBELDC_04049

83. L-valine transport via diffusion (extracellular to periplasm)
   L-valine zwitterion [extracellular space] ⇌ L-valine zwitterion [periplasm]
   Genes: AGOBELDC_04049 or AGOBELDC_00087 or AGOBELDC_00568 or AGOBELDC_01471

84. xanthine transport via diffusion (extracellular to periplasm)
   7H-xanthine [extracellular space] ⇌ 7H-xanthine [periplasm]
   Genes: AGOBELDC_04049 or AGOBELDC_00087 or AGOBELDC_00568 or AGOBELDC_01471

85. D-xylose transport via diffusion (extracellular to periplasm)
   D-xylopyranose [extracellular space] ⇌ D-xylopyranose [periplasm]
   Genes: AGOBELDC_04049 or AGOBELDC_00087 or AGOBELDC_00568 or AGOBELDC_01471

86. 3-phenylpropionate transport via diffusion (extracellular to periplasm)
   3-phenylpropionate [extracellular space] ⇌ 3-phenylpropionate [periplasm]
   Genes: AGOBELDC_04049 or AGOBELDC_00087 or AGOBELDC_00568 or AGOBELDC_01471

87. 4-aminobutyrate transport via diffusion (extracellular to periplasm)
   gamma-aminobutyric acid [extracellular space] ⇌ gamma-aminobutyric acid [periplasm]
   Genes: AGOBELDC_04049 or AGOBELDC_00087 or AGOBELDC_00568 or AGOBELDC_01471

88. Phosphonate transport via diffusion (extracellular to periplasm)
   hydrogenphosphite [extracellular space] ⇌ hydrogenphosphite [periplasm]
   Genes: AGOBELDC_04049 or AGOBELDC_00087 or AGOBELDC_00568 or AGOBELDC_01471

89. beta D-galactose transport via diffusion (extracellular to periplasm)
   beta-D-galactose [extracellular space] ⇌ beta-D-galactose [periplasm]
   Genes: AGOBELDC_01471 or AGOBELDC_04049 or AGOBELDC_00087 or AGOBELDC_00568

90. putrescine transport via diffusion (extracellular to periplasm)
   1,4-butanediammonium [extracellular space] ⇌ 1,4-butanediammonium [periplasm]
   Genes: AGOBELDC_04049 or AGOBELDC_00087 or AGOBELDC_00568 or AGOBELDC_01471

91. pyruvate transport via diffusion (extracellular to periplasm)
   pyruvate [extracellular space] ⇌ pyruvate [periplasm]
   Genes: AGOBELDC_04049 or AGOBELDC_00087 or AGOBELDC_00568 or AGOBELDC_01471

92. sulfoaceate transport via diffusion (extracellular to periplasm)
   sulfonatoacetate [extracellular space] ⇌ sulfonatoacetate [periplasm]
   Genes: AGOBELDC_00568 or AGOBELDC_01471 or AGOBELDC_04049 or AGOBELDC_00087

93. D-serine transport via diffusion (extracellular to periplasm)
   D-serine [extracellular space] ⇌ D-serine [periplasm]
   Genes: AGOBELDC_04049 or AGOBELDC_00087 or AGOBELDC_00568 or AGOBELDC_01471

94. L-serine transport via diffusion (extracellular to periplasm)
   L-serine [extracellular space] ⇌ L-serine [periplasm]
   Genes: AGOBELDC_04049 or AGOBELDC_00087 or AGOBELDC_00568 or AGOBELDC_01471

95. nitric oxide transport via diffusion (extracellular to periplasm)
   nitric oxide [extracellular space] ⇌ nitric oxide [periplasm]
   Genes: AGOBELDC_04049 or AGOBELDC_00087 or AGOBELDC_00568 or AGOBELDC_01471

96. nitrious oxide transport via diffusion (extracellular to periplasm)
   dinitrogen oxide [extracellular space] ⇌ dinitrogen oxide [periplasm]
   Genes: AGOBELDC_04049 or AGOBELDC_00087 or AGOBELDC_00568 or AGOBELDC_01471

97. phenethylamine transport via diffusion (extracellular to periplasm)
   2-phenylethanaminium [extracellular space] ⇌ 2-phenylethanaminium [periplasm]
   Genes: AGOBELDC_04049 or AGOBELDC_00087 or AGOBELDC_00568 or AGOBELDC_01471

98. phenethylacetaldehyde transport via diffusion (extracellular to periplasm)
   phenylacetaldehyde [extracellular space] ⇌ phenylacetaldehyde [periplasm]
   Genes: AGOBELDC_04049 or AGOBELDC_00087 or AGOBELDC_00568 or AGOBELDC_01471

99. N-acetyl-D-galactosamine 1-phosphate transport via diffusion (extracellular to periplasm)
   N-acetyl-alpha-D-galactosamine 1-phosphate(2-) [extracellular space] ⇌ N-acetyl-alpha-D-galactosamine 1-phosphate(2-) [periplasm]
   Genes: AGOBELDC_04049 or AGOBELDC_00087 or AGOBELDC_00568 or AGOBELDC_01471

100. N-acetyl-D-galactosamine transport via diffusion (extracellular to periplasm)
   N-acetyl-alpha-D-galactosamine [extracellular space] ⇌ N-acetyl-alpha-D-galactosamine [periplasm]
   Genes: AGOBELDC_04049 or AGOBELDC_00087 or AGOBELDC_00568 or AGOBELDC_01471

101. D-glucuronate 1-phosphate transport via diffusion (extracellular to periplasm)
   1-phosphonato-alpha-D-glucuronate(3-) [extracellular space] ⇌ 1-phosphonato-alpha-D-glucuronate(3-) [periplasm]
   Genes: AGOBELDC_04049 or AGOBELDC_00087 or AGOBELDC_00568 or AGOBELDC_01471

102. UDP-D-glucuronate transport via diffusion (extracellular to periplasm)
   UDP-alpha-D-glucuronate(3-) [extracellular space] ⇌ UDP-alpha-D-glucuronate(3-) [periplasm]
   Genes: AGOBELDC_04049 or AGOBELDC_00087 or AGOBELDC_00568 or AGOBELDC_01471

103. isethionate transport via diffusion (extracellular to periplasm)
   isethionate [extracellular space] ⇌ isethionate [periplasm]
   Genes: AGOBELDC_04049 or AGOBELDC_00087 or AGOBELDC_00568 or AGOBELDC_01471

104. UDPglucose transport via diffusion (extracellular to periplasm)
   UDP-alpha-D-glucose(2-) [extracellular space] ⇌ UDP-alpha-D-glucose(2-) [periplasm]
   Genes: AGOBELDC_04049 or AGOBELDC_00087 or AGOBELDC_00568 or AGOBELDC_01471

105. UDPgalactose transport via diffusion (extracellular to periplasm)
   UDP-alpha-D-galactose(2-) [extracellular space] ⇌ UDP-alpha-D-galactose(2-) [periplasm]
   Genes: AGOBELDC_00087 or AGOBELDC_00568 or AGOBELDC_01471 or AGOBELDC_04049

106. N-acetyl-D-glucosamine 1-phosphate transport via diffusion (extracellular to periplasm)
   N-acetyl-alpha-D-glucosamine 1-phosphate(2-) [extracellular space] ⇌ N-acetyl-alpha-D-glucosamine 1-phosphate(2-) [periplasm]
   Genes: AGOBELDC_04049 or AGOBELDC_00087 or AGOBELDC_00568 or AGOBELDC_01471

107. UDP-N-acetyl-D-glucosamine transport via diffusion (extracellular to periplasm)
   UDP-N-acetyl-alpha-D-glucosamine(2-) [extracellular space] ⇌ UDP-N-acetyl-alpha-D-glucosamine(2-) [periplasm]
   Genes: AGOBELDC_04049 or AGOBELDC_00087 or AGOBELDC_00568 or AGOBELDC_01471

108. UDP-N-acetyl-D-galactosamine transport via diffusion (extracellular to periplasm)
   UDP-N-acetyl-alpha-D-galactosamine(2-) [extracellular space] ⇌ UDP-N-acetyl-alpha-D-galactosamine(2-) [periplasm]
   Genes: AGOBELDC_04049 or AGOBELDC_00087 or AGOBELDC_00568 or AGOBELDC_01471

109. Cyanide transport via diffusion (extracellular to periplasm)
   hydrogen cyanide [extracellular space] ⇌ hydrogen cyanide [periplasm]
   Genes: AGOBELDC_04049 or AGOBELDC_00087 or AGOBELDC_00568 or AGOBELDC_01471

110. sulfite transport via diffusion (extracellular to periplasm)
   sulfite [extracellular space] ⇌ sulfite [periplasm]
   Genes: AGOBELDC_04049 or AGOBELDC_00087 or AGOBELDC_00568 or AGOBELDC_01471

111. Thiocyanate transport via diffusion (extracellular to periplasm)
   thiocyanate [extracellular space] ⇌ thiocyanate [periplasm]
   Genes: AGOBELDC_04049 or AGOBELDC_00087 or AGOBELDC_00568 or AGOBELDC_01471

112. L-methionine S-oxide diffusion (extracellular)
   L-methionine (S)-S-oxide [extracellular space] ⇌ L-methionine (S)-S-oxide [periplasm]
   Genes: AGOBELDC_04049 or AGOBELDC_00087 or AGOBELDC_00568 or AGOBELDC_01471

113. L-methionine R-oxide diffusion (extracellular)
   L-methionine (R)-S-oxide [extracellular space] ⇌ L-methionine (R)-S-oxide [periplasm]
   Genes: AGOBELDC_04049 or AGOBELDC_00087 or AGOBELDC_00568 or AGOBELDC_01471

114. 3UMP transport via diffusion (extracellular to periplasm)
   3'-UMP(2-) [extracellular space] ⇌ 3'-UMP(2-) [periplasm]
   Genes: AGOBELDC_04049 or AGOBELDC_00087 or AGOBELDC_00568 or AGOBELDC_01471

115. methanesulfonate transport via diffusion (extracellular to periplasm)
   methanesulfonate [extracellular space] ⇌ methanesulfonate [periplasm]
   Genes: AGOBELDC_04049 or AGOBELDC_00087 or AGOBELDC_00568 or AGOBELDC_01471

116. 3GMP transport via diffusion (extracellular to periplasm)
   guanosine 3'-monophosphate(2-) [extracellular space] ⇌ guanosine 3'-monophosphate(2-) [periplasm]
   Genes: AGOBELDC_04049 or AGOBELDC_00087 or AGOBELDC_00568 or AGOBELDC_01471

117. sulfate transport via diffusion (extracellular to periplasm)
   sulfate [extracellular space] ⇌ sulfate [periplasm]
   Genes: AGOBELDC_04049 or AGOBELDC_00087 or AGOBELDC_00568 or AGOBELDC_01471

118. dopamine transport via diffusion (extracellular to periplasm)
   dopaminium(1+) [extracellular space] ⇌ dopaminium(1+) [periplasm]
   Genes: AGOBELDC_04049 or AGOBELDC_00087 or AGOBELDC_00568 or AGOBELDC_01471

119. 4-hydroxyphenylacetaldehyde transport via diffusion (extracellular to periplasm)
   (4-hydroxyphenyl)acetaldehyde [extracellular space] ⇌ (4-hydroxyphenyl)acetaldehyde [periplasm]
   Genes: AGOBELDC_04049 or AGOBELDC_00087 or AGOBELDC_00568 or AGOBELDC_01471

120. spermidine transport via diffusion (extracellular to periplasm)
   spermidine(3+) [extracellular space] ⇌ spermidine(3+) [periplasm]
   Genes: AGOBELDC_01471 or AGOBELDC_04049 or AGOBELDC_00087 or AGOBELDC_00568

121. ethanolamine transport via diffusion (extracellular)
   ethanolaminium(1+) [extracellular space] ⇌ ethanolaminium(1+) [periplasm]
   Genes: AGOBELDC_04049 or AGOBELDC_00087 or AGOBELDC_00568 or AGOBELDC_01471

122. glycerophosphserine transport via diffusion (extracellular to periplasm)
   sn-glycero-3-phosphoserine(1-) [extracellular space] ⇌ sn-glycero-3-phosphoserine(1-) [periplasm]
   Genes: AGOBELDC_04049 or AGOBELDC_00087 or AGOBELDC_00568 or AGOBELDC_01471

123. succinate transport via diffusion (extracellular to periplasm)
   succinate(2-) [extracellular space] ⇌ succinate(2-) [periplasm]
   Genes: AGOBELDC_04049 or AGOBELDC_00087 or AGOBELDC_00568 or AGOBELDC_01471

124. sucrose transport transport via diffusion (extracellular to periplasm)
   sucrose [extracellular space] ⇌ sucrose [periplasm]
   Genes: AGOBELDC_04049 or AGOBELDC_00087 or AGOBELDC_00568 or AGOBELDC_01471

125. Glycerol-2-phosphate transport via diffusion (extracellular to periplasm)
   glycerol 2-phosphate(2-) [extracellular space] ⇌ glycerol 2-phosphate(2-) [periplasm]
   Genes: AGOBELDC_04049 or AGOBELDC_00087 or AGOBELDC_00568 or AGOBELDC_01471

126. phospho-L-serine transport via diffusion (extracellular to periplasm)
   O-phosphonato-L-serine(2-) [extracellular space] ⇌ O-phosphonato-L-serine(2-) [periplasm]
   Genes: AGOBELDC_04049 or AGOBELDC_00087 or AGOBELDC_00568 or AGOBELDC_01471

127. Tartrate transport via diffusion (extracellular to periplasm)
   L-tartrate(2-) [extracellular space] ⇌ L-tartrate(2-) [periplasm]
   Genes: AGOBELDC_04049 or AGOBELDC_00087 or AGOBELDC_00568 or AGOBELDC_01471

128. Ribose 5-phosphate transport via diffusion (extracellular to periplasm)
   D-ribofuranose 5-phosphate(2-) [extracellular space] ⇌ D-ribofuranose 5-phosphate(2-) [periplasm]
   Genes: AGOBELDC_04049 or AGOBELDC_00087 or AGOBELDC_00568 or AGOBELDC_01471

129. phospho-L-threonine transport via diffusion (extracellular to periplasm)
   O-phosphonato-L-threonine(2-) [extracellular space] ⇌ O-phosphonato-L-threonine(2-) [periplasm]
   Genes: AGOBELDC_04049 or AGOBELDC_00087 or AGOBELDC_00568 or AGOBELDC_01471

130. phopho-L-tyrosine transport via diffusion (extracellular to periplasm)
   O(4)-phosphonatotyrosine(2-) [extracellular space] ⇌ O(4)-phosphonatotyrosine(2-) [periplasm]
   Genes: AGOBELDC_04049 or AGOBELDC_00087 or AGOBELDC_00568 or AGOBELDC_01471

131. taurine transport via diffusion (extracellular to periplasm)
   taurine [extracellular space] ⇌ taurine [periplasm]
   Genes: AGOBELDC_04049 or AGOBELDC_00087 or AGOBELDC_00568 or AGOBELDC_01471

132. L-threonine transport via diffusion (extracellular to periplasm)
   L-threonine zwitterion [extracellular space] ⇌ L-threonine zwitterion [periplasm]
   Genes: AGOBELDC_04049 or AGOBELDC_00087 or AGOBELDC_00568 or AGOBELDC_01471

133. thymidine transport via diffusion (extracellular to periplasm)
   thymidine [extracellular space] ⇌ thymidine [periplasm]
   Genes: AGOBELDC_04049 or AGOBELDC_00087 or AGOBELDC_00568 or AGOBELDC_01471

134. citrate transport via diffusion (extracellular to periplasm)
   citrate(3-) [extracellular space] ⇌ citrate(3-) [periplasm]
   Genes: AGOBELDC_04049 or AGOBELDC_00087 or AGOBELDC_00568 or AGOBELDC_01471

Subsystem: Transport, Outer Membrane Porin